# beta-Lactam resistance - Mycobacterium tuberculosis UT205
KEGG pathway mtd01501
Organism: Mycobacterium tuberculosis UT205 (Prokaryotes > Bacteria > Actinomycetota > Mycobacterium)
Projected from a reference pathway through KEGG orthologs, so not all of it need apply to this organism.
Class: Human Diseases > Drug resistance: antimicrobial

[Interactions and regulation (reference wiring, genes placed by orthology)]
blaC inhibits beta-Lactam antibiotics.
beta-Lactam antibiotics inhibits pbpB.
beta-Lactam antibiotics indirectly activates dppA group (dppA, dppB, dppC, dppD).
beta-Lactam antibiotics activates UDA_1845c [blaR1].
UDA_1845c [blaR1] inhibits UDA_1846c [blaI].
UDA_1846c [blaI] represses expression of blaC.
dppA group indirectly activates lpqI.
lpqI indirectly inhibits UDA_1846c [blaI].

[Genes]
lpqI (UDA_0237): lpqI [K01207; EC 3.2.1.52]
dppA (UDA_3666c): dppA [K15580]
dppB (UDA_3665c): dppB [K15581]
dppC (UDA_3664c): dppC [K15582]
dppD (UDA_3663c): dppD [K10823, K15583]
UDA_1845c: unnamed protein product [K02172]
UDA_1846c: unnamed protein product [K02171]
blaC (UDA_2068c): blaC [K17836; EC 3.5.2.6]
pbpB (UDA_2163c): pbpB [K03587; EC 3.4.16.4]

[Modules complete in this genome]
beta-Lactam resistance, Bla system (M00627)
